A KEGG organism pathway
Organism: Streptomyces sp. CA-256286 (Prokaryotes > Bacteria > Actinomycetota > Streptomyces)
Projected from a reference pathway through KEGG orthologs, so not all of it need apply to this organism.
Only part of this genome's gene assignments is listed here.

## Reactions
  Succinate <=> Fumarate. Quinone + Succinate <=> Hydroquinone + Fumarate (R02164, EC 1.3.5.1). Catalysed by succinate dehydrogenase flavoprotein subunit: JHY03_64220; succinate dehydrogenase iron-sulfur subunit: JHY03_64230.
  Fumarate <=> (S)-Malate. (S)-Malate <=> Fumarate + H2O (R01082, EC 4.2.1.2). Catalysed by fumarate hydratase, class II: aspA (JHY03_46600).
  Acetoacetyl-CoA => Acetyl-CoA. 2 Acetyl-CoA <=> CoA + Acetoacetyl-CoA (R00238, EC 2.3.1.9). Catalysed by acetyl-CoA C-acetyltransferase: JHY03_28790.
  Pyruvate => Phosphoenolpyruvate. ATP + Pyruvate + Orthophosphate <=> AMP + Phosphoenolpyruvate + Diphosphate (R00206, EC 2.7.9.1). Catalysed by pyruvate, orthophosphate dikinase: JHY03_19830.
  2-Oxoglutarate => Isocitrate. Isocitrate + NADP+ <=> 2-Oxoglutarate + CO2 + NADPH + H+ (R00267, EC 1.1.1.42). Catalysed by isocitrate dehydrogenase: JHY03_59350.
  Isocitrate => cis-Aconitate. Isocitrate <=> cis-Aconitate + H2O (R01900, EC 4.2.1.3). Catalysed by aconitate hydratase A / 2-methylisocitrate dehydratase: acnA (JHY03_56550).
  cis-Aconitate => Citrate. Citrate <=> cis-Aconitate + H2O (R01325, EC 4.2.1.3). Catalysed by aconitate hydratase A / 2-methylisocitrate dehydratase: acnA.
  5,10-Methylenetetrahydrofolate => 5-Methyltetrahydrofolate. 5-Methyltetrahydrofolate + NAD+ <=> 5,10-Methylenetetrahydrofolate + NADH + H+ (R07168, EC 1.5.1.54). Catalysed by methylenetetrahydrofolate reductase (NADH): metF (JHY03_15840).
  Acetyl phosphate <=> Acetate. ATP + Acetate <=> ADP + Acetyl phosphate (R00315, EC 2.7.2.1). Catalysed by acetate kinase: ackA (JHY03_68830).
  Acetate => Acetyl-CoA. ATP + Acetate + CoA <=> AMP + Diphosphate + Acetyl-CoA (R00235, EC 6.2.1.1). Catalysed by acetyl-CoA synthetase: acs (JHY03_30860).

The pathway described above: Carbon fixation pathways in prokaryotes - Streptomyces sp. CA-256286
KEGG pathway stcz00720
Class: Metabolism > Energy metabolism

## Modules complete in this genome
  Phosphate acetyltransferase-acetate kinase pathway, acetyl-CoA => acetate (M00579)
